Coprococcus comes ATCC 27758 (cgj-tang/MAMBO_MCMC_run): Glyoxylate and dicarboxylate metabolism
Organism: Coprococcus comes ATCC 27758
3 reactions and 4 genes.
The model file names no subsystems; reactions are grouped by the subsystem or pathway that their identifiers have in BiGG, VMH, KEGG or MetaCyc, so a group may be only a fragment of its pathway.

1. 2-dehydro-3-deoxy-phosphogluconate aldolase (DDPGA), EC 4.1.2.14
   4-hydroxy-2-oxoglutarate(2-) <=> glyoxylate + pyruvate  (cytosol)
   Genes: 0000000.0.peg.1890

2. glyoxylate oxidase (GLXO1), EC 1.2.3.5
   glyoxylate + Water + Nicotinamide adenine dinucleotide => 2 proton + Nicotinamide adenine dinucleotide - reduced + oxalate(2-)  (cytosol)
   Genes: 0000000.0.peg.3018

3. tartronate semialdehyde reductase, NADP (TRSARry), EC 1.1.1.60
   2-Hydroxy-3-oxopropanoate + proton + Nicotinamide adenine dinucleotide phosphate - reduced => D-glycerate + Nicotinamide adenine dinucleotide phosphate  (cytosol)
   Genes: 0000000.0.peg.1436 and 0000000.0.peg.1437

Genes: 0000000.0.peg.1890, 0000000.0.peg.3018, 0000000.0.peg.1436, 0000000.0.peg.1437